De Novo Triacylglycerol Biosynthesis TG(20:0/15:0/18:0) (SMP0139078)

Organism: Mus musculus
Category: Metabolite Pathway / Metabolic

Description:
A triglyceride (TG, triacylglycerol, TAG, or triacylglyceride) is an ester derived from glycerol and three fatty acids. Triglycerides are the main constituents of body fat in humans and other animals, as well as vegetable fat. They are also present in the blood to enable the bidirectional transference of adipose fat and blood glucose from the liver, and are a major component of human skin oils. (Wikipedia) De novo biosynthesis of triglycerides is also known as the phosphatidic acid pathway, and it is mainly associated with the liver and adipose tissue. All membrane-localized enzymes are coloured dark green in the image. First, dihydroxyacetone phosphate (or glycerone phosphate) from glycolysis is used by the cytosolic enzyme glycerol-3-phosphate dehydrogenase [NAD(+)] to synthesize sn-glycerol 3-phosphate. Second, the mitochondrial outer membrane enzyme glycerol-3-phosphate acyltransferase esterifies an acyl-group to the sn-1 position of sn-glycerol 3-phosphate to form 1-acyl-sn-glycerol 3-phosphate (lysophosphatidic acid or LPA). The next three steps are localized to the endoplasmic reticulum membrane. The enzyme 1-acyl-sn-glycerol-3-phosphate acyltransferase converts LPA into phosphatidic acid (1,2-diacyl-sn-glycerol 3-phosphate) by esterifying an acyl-group to the sn-2 position of the glycerol backbone. Next, magnesium-dependent phosphatidate phosphatase catalyzes the conversion of phosphatidic acid into diacylglycerol. Last, the enzyme diacylglycerol O-acyltransferase synthesizes triacylglycerol from diacylglycerol and a fatty acyl-CoA.

Reactions among these elements:
1. Dihydroxyacetone phosphate + NADH => Glycerol 3-phosphate + NAD; enzyme: Glycerol-3-phosphate dehydrogenase [NAD(+)], cytoplasmic (Gpd1)
2. Eicosanoyl-CoA + Glycerol 3-phosphate => Coenzyme A + LysoPA(20:0/0:0); enzyme: Glycerol-3-phosphate acyltransferase (Gpam)
3. LysoPA(20:0/0:0) + Pentadecanoyl-CoA => Coenzyme A + PA(20:0/15:0); enzyme: 1-Acyl-sn-glycerol-3-phosphate acyltransferase (Agpat2)
4. PA(20:0/15:0) + Water => DG(20:0/15:0/0:0) + Phosphate; enzyme: Phosphatidate phosphatase (Lpin1)
5. DG(20:0/15:0/0:0) + Stearoyl-CoA => TG(20:0/15:0/18:0) + Coenzyme A; enzyme: Diacylglycerol O-acyltransferase

Proteins:
Glycerol-3-phosphate dehydrogenase [NAD(+)], cytoplasmic (Gpd1, P13707); Glycerol-3-phosphate dehydrogenase [NAD(+)], cytoplasmic (Gpd1, Q5DTS5); Glycerol-3-phosphate acyltransferase; 1-acyl-sn-glycerol-3-phosphate acyltransferase

Genes in the diagram:
Gpam, Agpat1, Lpin1, Dgat1

Metabolites:
Coenzyme A; DG(20:0/15:0/0:0); Dihydroxyacetone phosphate; Eicosanoyl-CoA; Glycerol 3-phosphate; Hydrogen Ion; LysoPA(20:0/0:0); NAD; NADH; PA(20:0/15:0); Pentadecanoyl-CoA; Phosphate; Stearoyl-CoA; TG(20:0/15:0/18:0); Water

References:
PMID 3027100, PMID 3755721, PMID 3015943, PMID 1721057, PMID 16682971, PMID 16141072, PMID 9299423, PMID 14656967, PMID 15367102, PMID 11792863, PMID 11138012, PMID 9789033